One subsystem of 712531.0 (lanl/friendlyNets), a genome-scale metabolic model of Selenomonas sp. oral taxon 137: 6 reactions and 5 genes.
The model file names no subsystems; reactions are grouped by the subsystem or pathway that their identifiers have in BiGG, VMH, KEGG or MetaCyc, so a group may be only a fragment of its pathway.

- Ala-Ala + UDP-N-acetylmuramoyl-L-alanyl-gamma-D-glutamyl-L-lysine + ATP -> ADP + Phosphate + H+ + UDPMurAc(oyl-L-Ala-D-gamma-Glu-L-Lys-D-Ala-D-Ala) in the cytosol. UDP-N-acetylmuramoyl-L-alanyl-D-glutamyl-L-lysine:alanyl-D-alanine (EC 6.3.2.10), encoded by EFR40696.1 or EFR40973.1.
- Undecaprenylphosphate + UDPMurAc(oyl-L-Ala-D-gamma-Glu-L-Lys-D-Ala-D-Ala) <-> MurAc(oyl-L-Ala-D-gamma-Glu-L-Lys-D-Ala-D-Ala)-diphospho- undecaprenol + UMP in the cytosol. UDPMurAc(oyl-L-Ala-D-gamma-Glu-L-Lys-D-Ala-D-Ala):undecaprenyl-phosphate phospho-N-acetylmuramoyl-pentapeptide-transferase (EC 2.7.8.13), encoded by EFR40869.1.
- UDP-N-acetylmuramoyl-L-alanyl-D-glutamyl-6-carboxy-L-lysyl-D-alanyl- D-alanine + Undecaprenylphosphate <-> UMP + Undecaprenyl-diphospho-N-acetylmuramoyl-L-alanyl-D-glutamyl-meso-2-6-diaminopimeloyl-D-alanyl-D-alanine in the cytosol. UDP-N-acetylmuramoyl-L-alanyl-gamma-D-glutamyl-meso-2,6-diaminopimeloyl-D-alanyl-D-alanine:undecaprenyl-phosphate phospho-N-acetylmuramoyl-pentapeptide-transferase (EC 2.7.8.13), encoded by EFR40869.1.
- UDP-N-acetylglucosamine + Undecaprenyl-diphospho-N-acetylmuramoyl-L-alanyl-D-glutamyl-meso-2-6-diaminopimeloyl-D-alanyl-D-alanine <-> UDP + Undecaprenyl-diphospho-N-acetylmuramoyl--N-acetylglucosamine-L-ala-D-glu-meso-2-6-diaminopimeloyl-D-ala-D-ala in the cytosol. UDP-N-acetyl-D-glucosamine:undecaprenyl-diphospho-N-acetylmuramoyl-L-alanyl-gamma-D-glutamyl-meso-2,6-diaminopimeloyl-D-alanyl-D-alanine 4-beta-N-acetylglucosaminlytransferase (EC 2.4.1.227), encoded by EFR40828.1.
- UDP-N-acetylglucosamine + MurAc(oyl-L-Ala-D-gamma-Glu-L-Lys-D-Ala-D-Ala)-diphospho- undecaprenol <-> Undecaprenyl-diphospho-N-acetylmuramoyl-(N-acetylglucosamine)-L-alanyl-gamma-D-glutamyl-L-lysyl-D-alanyl-D-alanine + UDP in the cytosol. UDP-N-acetyl-D-glucosamine:N-acetyl-alpha-D-muramyl(oyl-L-Ala-gamma-D-Glu-L-Lys-D-Ala-D-Ala)-diphosphoundecaprenol 4-beta-N-acetylglucosaminlytransferase (EC 2.4.1.227), encoded by EFR40828.1.
- H2O + Bactoprenyl diphosphate -> Phosphate + 2 H+ + Undecaprenylphosphate in the cytosol. Undecaprenyl-diphosphate phosphohydrolase (EC 3.6.1.27), encoded by EFR41267.1.

Subsystem: Peptidoglycan biosynthesis